De Novo Triacylglycerol Biosynthesis TG(i-20:0/18:0/i-13:0) (SMP0040059, PW040963)

Organism: Homo sapiens
Category: Metabolic

Reactions:
1. NADH + Dihydroxyacetone phosphate + Hydrogen Ion => NAD + Glycerol 3-phosphate; enzyme: Glycerol-3-phosphate dehydrogenase [NAD(+)], cytoplasmic (GPD1)
2. Isoeicosanoyl-CoA + Glycerol 3-phosphate => Coenzyme A + LPA(i-20:0/0:0); enzyme: Glycerol-3-phosphate acyltransferase 1, mitochondrial (GPAM)
3. LPA(i-20:0/0:0) + Stearoyl-CoA => Coenzyme A + PA(i-20:0/18:0); enzyme: 1-acyl-sn-glycerol-3-phosphate acyltransferase alpha (AGPAT1)
4. PA(i-20:0/18:0) + Water => DG(i-20:0/18:0/0:0) + Phosphate; enzyme: Phosphatidate phosphatase LPIN1 (LPIN1)
5. DG(i-20:0/18:0/0:0) + Isotridecanoyl-CoA => Coenzyme A + TG(i-20:0/18:0/i-13:0); enzyme: Diacylglycerol O-acyltransferase 1 (DGAT1)

Linked pathways:
Glycolysis via Dihydroxyacetone phosphate

Proteins:
Glycerol-3-phosphate acyltransferase 1, mitochondrial (GPAM, Q9HCL2); Glycerol-3-phosphate dehydrogenase [NAD(+)], cytoplasmic (GPD1, P21695); 1-acyl-sn-glycerol-3-phosphate acyltransferase alpha (AGPAT1, Q99943); Diacylglycerol O-acyltransferase 1 (DGAT1, O75907); Phosphatidate phosphatase LPIN1 (LPIN1, Q14693)

Metabolites:
Coenzyme A; DG(i-20:0/18:0/0:0); Dihydroxyacetone phosphate; Glycerol 3-phosphate; Hydrogen Ion; Isoeicosanoyl-CoA; Isotridecanoyl-CoA; LPA(i-20:0/0:0); NAD; NADH; PA(i-20:0/18:0); Phosphate; Stearoyl-CoA; TG(i-20:0/18:0/i-13:0); Water

Summary:
A triglyceride (TG, triacylglycerol, TAG, or triacylglyceride) is an ester derived from glycerol and three fatty acids. Triglycerides are the main constituents of body fat in humans and other animals, as well as vegetable fat. They are also present in the blood to enable the bidirectional transference of adipose fat and blood glucose from the liver, and are a major component of human skin oils. (Wikipedia) De novo biosynthesis of triglycerides is also known as the phosphatidic acid pathway, and it is mainly associated with the liver and adipose tissue. All membrane-localized enzymes are coloured dark green in the image. First, dihydroxyacetone phosphate (or glycerone phosphate) from glycolysis is used by the cytosolic enzyme glycerol-3-phosphate dehydrogenase [NAD(+)] to synthesize sn-glycerol 3-phosphate. Second, the mitochondrial outer membrane enzyme glycerol-3-phosphate acyltransferase esterifies an acyl-group to the sn-1 position of sn-glycerol 3-phosphate to form 1-acyl-sn-glycerol 3-phosphate (lysophosphatidic acid or LPA). The next three steps are localized to the endoplasmic reticulum membrane. The enzyme 1-acyl-sn-glycerol-3-phosphate acyltransferase converts LPA into phosphatidic acid (1,2-diacyl-sn-glycerol 3-phosphate) by esterifying an acyl-group to the sn-2 position of the glycerol backbone. Next, magnesium-dependent phosphatidate phosphatase catalyzes the conversion of phosphatidic acid into diacylglycerol. Last, the enzyme diacylglycerol O-acyltransferase synthesizes triacylglycerol from diacylglycerol and a fatty acyl-CoA.

References:
PMID 18238778, PMID 21873652, PMID 16214399, PMID 8944226, PMID 24549054, PMID 7772607, PMID 14702039, PMID 17974005